Purine metabolism in an organism or community that the file does not name
Subsystem of Skeletal Muscle ['T1(81384)'] (ACabbia/tissueModels-distance), a genome-scale metabolic model of an organism or community that the file does not name. It holds 5 reactions and 7 genes.
The model file names no subsystems; reactions are grouped by the subsystem or pathway that their identifiers have in BiGG, VMH, KEGG or MetaCyc, so a group may be only a fragment of its pathway.

1. adenosine kinase, mitochondrial, EC 2.7.1.20, 2.7.1.74
   adenosine + ATP(4-) → ADP(3-) + AMP(2-) + H+  (mitochondrion)

2. adenylate kinase, mitochondrial, EC 2.7.4.3
   AMP(2-) + ATP(4-) ⇌ 2 ADP(3-)  (mitochondrion)
   Genes: HGNC:362 or HGNC:363

3. deoxyadenosine kinase, EC 2.7.1.145, 2.7.1.74, 2.7.1.76
   ATP(4-) + 2'-deoxyadenosine → ADP(3-) + dAMP(2-) + H+  (cytoplasm)

4. nucleoside-diphosphate kinase (ATP:IDP), EC 2.7.4.6
   ATP(4-) + IDP(3-) ⇌ ADP(3-) + ITP(3-)  (cytoplasm)
   Genes: HGNC:20461 or HGNC:20567 or (HGNC:7849 and HGNC:7850) or HGNC:7851

5. nucleoside-diphosphate kinase (ATP:dUDP), nuclear, EC 2.7.4.6
   ATP(4-) + dUDP(3-) ⇌ ADP(3-) + dUTP  (nucleus)
   Genes: HGNC:7849 and HGNC:7850